One subsystem of AGORA2 Escherichia coli KTE175, a genome-scale metabolic model of Escherichia coli KTE175, version 2.01: 13 reactions and 16 genes.

reaction | equation | compartment | EC | gene rule | PMID
Alanine Racemase | L-alanine <-> D-alanine | cytosol | 5.1.1.1 | 1181725.3.144.peg or 1181725.3.2141.peg | -
D-alanine--D-alanine ligase (EC 6.3.2.4) | 2 D-alanine + ATP -> ADP + D-Alanyl-D-alanine + H+ + phosphate | cytosol | 6.3.2.4 | - | -
D-Amino acid dehydrogenase | D-alanine + FAD + H2O -> FADH2 + Ammonium + Pyruvate | cytosol | 1.4.99.1 | A135_RS14150 | -
N-Acetyl-L-Aspartate Amidohydrolase | N-acetyl-L-aspartate(2-) + H2O -> Acetate + L-aspartate | cytosol | 3.5.1.15 | A135_RS11780 | -
Argininosuccinate Synthase | L-aspartate + ATP + L-citrulline -> AMP + N(omega)-(L-Arginino)succinate + H+ + Diphosphate | cytosol | 6.3.4.5 | 1181725.3.4329_23.peg | -
Argininosuccinate Lyase | N(omega)-(L-Arginino)succinate <-> L-arginine + Fumarate | cytosol | 4.3.2.1 | 1181725.3.2038_25.peg or 1181725.3.5172_26.peg | -
Asparagine Synthase (Glutamine-Hydrolysing) | L-aspartate + ATP + L-glutamine + H2O -> AMP + L-asparagine + L-glutamate + H+ + Diphosphate | cytosol | 6.3.5.4 | 1181725.3.1285_11.peg | -
L Aspartate ammonia ligase ADP forming | L-aspartate + ATP + Ammonium <-> ADP + L-asparagine + H+ + phosphate | cytosol | - | A135_RS05045 | -
L-Asparagine:hydroxylamine gamma-aspartyltransferase | L-asparagine + H+ + Hydroxylamine <-> L-Aspartylhydroxamate + Ammonium | cytosol | - | WP_000785832.1 | -
L-Asparagine Amidohydrolase / Cyanoamino Acid Metabolism / Nitrogen Metabolism Ec:3.5.1.1 Ec:3.5.1.38 | L-asparagine + H2O -> L-aspartate + Ammonium | cytosol | 3.5.1.38 | 1181725.3.2656_16.peg or 1181725.3.3970_15.peg | -
asparagine synthetase | L-aspartate + ATP + Ammonium -> AMP + L-asparagine + H+ + Diphosphate | cytosol | 6.3.1.1 | 1181725.3.4937.peg | -
L-aspartase | L-aspartate -> Fumarate + Ammonium | cytosol | 4.3.1.1 | WP_000069437.1 or A135_RS22870 | -
Aspartate Transaminase | 2-Oxoglutarate + L-aspartate <-> L-glutamate + Oxaloacetate | cytosol | 2.6.1.1 | 1181725.3.1545.peg | -

Subsystem: Alanine and aspartate metabolism